AGORA2 Escherichia coli TW14301: Folate metabolism
Organism: Escherichia coli TW14301
24 reactions and 19 genes.

1. 4-amino-4-deoxychorismate synthase, EC 2.6.1.85
   chorismate + L-glutamine → 4-amino-4-deoxychorismate + L-glutamate  (cytosol)
   Genes: 1005526.3.2325_22.peg or 1005526.3.4037_21.peg
   MetaNetX MNXR30623

2. 4-aminobenzoate synthase, EC 4.1.3.38
   4-amino-4-deoxychorismate → 4-Aminobenzoate + proton + Pyruvate  (cytosol)
   Genes: 1005526.3.1443.peg
   MetaNetX MNXR467

3. dihydropteroate synthase, EC 2.5.1.15
   2-Amino-4-hydroxy-6-hydroxymethyl-7,8-dihydropteridine + 4-Aminobenzoate → Dihydropteroate + Water  (cytosol)
   Genes: ECTW14301_RS06275
   MetaNetX MNXR1587

4. dihydrofolate synthase, EC 6.3.2.12
   ATP + Dihydropteroate + L-glutamate → ADP + 7,8-Dihydrofolate + proton + hydrogenphosphate  (cytosol)
   Genes: 1005526.3.3006_11_19.peg
   MetaNetX MNXR32670

5. dihydrofolate reductase, EC 1.5.1.3
   7,8-Dihydrofolate + Nicotinamide adenine dinucleotide phosphate ⇌ Folate + Nicotinamide adenine dinucleotide phosphate - reduced  (cytosol)
   Genes: ECTW14301_RS14470 or ECTW14301_RS23855
   MetaNetX MNXR2269

6. Dihydrofolate Reductase, EC 1.5.1.3
   7,8-Dihydrofolate + proton + Nicotinamide adenine dinucleotide phosphate - reduced ⇌ Nicotinamide adenine dinucleotide phosphate + 5,6,7,8-Tetrahydrofolate  (cytosol)
   Genes: 1005526.3.140_12.peg
   Rhea 15012; KEGG R00939; MetaNetX MNXR97401

7. TetrahydrofolateL-glutamate gamma-ligase (ADP-forming), EC 6.3.2.17
   ATP + L-glutamate + 5,6,7,8-Tetrahydrofolate → ADP + proton + hydrogenphosphate + Tetrahydrofolyl-[Glu](2)  (cytosol)
   Genes: 1005526.3.3006_11_19.peg
   MetaNetX MNXR82872

8. dihydropteroate synthase, EC 2.5.1.15
   2-Amino-4-hydroxy-6-hydroxymethyl-7,8-dihydropteridine diphosphate + 4-Aminobenzoate → Dihydropteroate + Diphosphate  (cytosol)
   Genes: 1005526.3.3879.peg
   MetaNetX MNXR69004

9. Folylpolyglutamate Synthetase (10Fthf), EC 6.3.2.17
   10-Formyltetrahydrofolate + ATP + 4 L-glutamate → 10-formyltetrahydrofolate-[Glu](5) + ADP + 3 Water + proton + hydrogenphosphate  (cytosol)
   Genes: ECTW14301_RS10335 and ECTW14301_RS10335
   MetaNetX MNXR81305

10. alkaline phosphatase (Dihydroneopterin), EC 3.1.3.1
   7,8-dihydroneopterin 3-triphosphate(4-) + 3 Water → Dihydroneopterin + 2 proton + 3 hydrogenphosphate  (cytosol)
   Genes: ECTW14301_RS22100
   MetaNetX MNXR603

11. dihydroneopterin aldolase, EC 4.1.2.25
   Dihydroneopterin → 2-Amino-4-hydroxy-6-hydroxymethyl-7,8-dihydropteridine + glycolaldehyde  (cytosol)
   Genes: 1005526.3.3758_7.peg
   MetaNetX MNXR1567

12. 2-amino-4-hydroxy-6-hydroxymethyldihydropteridine diphosphokinase, EC 2.7.6.3
   2-Amino-4-hydroxy-6-hydroxymethyl-7,8-dihydropteridine + ATP → 2-Amino-4-hydroxy-6-hydroxymethyl-7,8-dihydropteridine diphosphate + AMP + proton  (cytosol)
   Genes: 1005526.3.234.peg
   MetaNetX MNXR55638

13. Meso-diaminopimelate D-dehydrogenase, EC 1.4.1.16
   meso-2,6-Diaminoheptanedioate + Water + Nicotinamide adenine dinucleotide phosphate ⇌ proton + L-2-Amino-6-oxopimelate + Nicotinamide adenine dinucleotide phosphate - reduced + Ammonium  (cytosol)
   Genes: 1005526.3.3513.peg
   MetaNetX MNXR93769

14. Dihydroneopterin triphosphate pyrophosphatase, EC 3.6.1.-
   7,8-dihydroneopterin 3-triphosphate(4-) + Water → Dihydroneopterin monophosphate + proton + Diphosphate  (cytosol)
   MetaNetX MNXR1717

15. Dihydroneopterin monophosphate dephosphorylase, EC 3.6.1.-
   Dihydroneopterin monophosphate + Water → Dihydroneopterin + hydrogenphosphate  (cytosol)
   MetaNetX MNXR1716

16. 5-Formethyltetrahydrofolate Cyclo-Ligase, EC 6.3.3.2
   5-formyltetrahydrofolate(2-) + ATP → ADP + 5,10-Methenyltetrahydrofolate + hydrogenphosphate  (cytosol)
   Genes: ECTW14301_RS07580
   Rhea 10491; KEGG R02301; MetaNetX MNXR99668

17. Methenyltetrahydrofolate Cyclohydrolase, EC 3.5.4.9
   Water + 5,10-Methenyltetrahydrofolate ⇌ 10-Formyltetrahydrofolate + proton  (cytosol)
   Genes: ECTW14301_RS21355 and ECTW14301_RS21355
   Rhea 23703; KEGG R01655; MetaNetX MNXR101748

18. formyltetrahydrofolate deformylase, EC 3.5.1.10
   10-Formyltetrahydrofolate + Water → Formate + proton + 5,6,7,8-Tetrahydrofolate  (cytosol)
   Genes: ECTW14301_RS16560
   MetaNetX MNXR2317

19. Methylenetetrahydrofolate Dehydrogenase (NADP), EC 1.5.1.5
   5,10-Methylenetetrahydrofolate + Nicotinamide adenine dinucleotide phosphate ⇌ 5,10-Methenyltetrahydrofolate + Nicotinamide adenine dinucleotide phosphate - reduced  (cytosol)
   Genes: ECTW14301_RS21355 and ECTW14301_RS21355
   Rhea 22815; KEGG R01220; MetaNetX MNXR101749

20. methylenetetrahydrofolate reductase NADPH2, EC 1.5.1.20
   5-Methyltetrahydrofolate + Nicotinamide adenine dinucleotide phosphate ⇌ 2 proton + 5,10-Methylenetetrahydrofolate + Nicotinamide adenine dinucleotide phosphate - reduced  (cytosol)
   Genes: ECTW14301_RS02340
   MetaNetX MNXR3645

21. GTP 7, 8-8, 9-Dihydrolase, EC 3.5.4.16
   GTP + Water → Formamidopyrimidine nucleoside triphosphate  (cytosol)
   Genes: ECTW14301_RS11080
   MetaNetX MNXR2834

22. Formamidopyrimidine Nucleoside Triphosphate 7, 8-8, 9-Dihydrolase, EC 3.5.4.16
   Formamidopyrimidine nucleoside triphosphate + Water → 2,5-Diaminopyrimidine nucleoside triphosphate + Formate + proton  (cytosol)
   Genes: ECTW14301_RS11080
   MetaNetX MNXR85297

23. GTP 7, 8-8, 9-Dihydrolase, EC 3.5.4.16
   2,5-Diaminopyrimidine nucleoside triphosphate → 2,5-Diamino-6-(5-triphosphoryl-3,4-trihydroxy-2-oxopentyl)- amino-4-oxopyrimidine  (cytosol)
   Genes: ECTW14301_RS11080
   MetaNetX MNXR74388

24. 2-Amino-4-Hydroxy-6- (Erythro-1, 2, 3-Trihydroxypropyl) Dihydropteridine Triphosphate 7, 8-8, 9-Dihydrolase, EC 3.5.4.16
   7,8-dihydroneopterin 3-triphosphate(4-) + Water → 2,5-Diamino-6-(5-triphosphoryl-3,4-trihydroxy-2-oxopentyl)- amino-4-oxopyrimidine  (cytosol)
   Genes: ECTW14301_RS11080
   MetaNetX MNXR74304

Genes: 1005526.3.1443.peg, 1005526.3.2325_22.peg, 1005526.3.4037_21.peg, ECTW14301_RS22100, 1005526.3.3513.peg, ECTW14301_RS14470, ECTW14301_RS23855, 1005526.3.140_12.peg, 1005526.3.3006_11_19.peg, 1005526.3.3758_7.peg, ECTW14301_RS06275, 1005526.3.3879.peg, ECTW14301_RS10335, ECTW14301_RS07580, ECTW14301_RS16560, 1005526.3.234.peg, ECTW14301_RS02340, ECTW14301_RS21355, ECTW14301_RS11080